Terpenoid backbone biosynthesis in an organism or community that the file does not name
Subsystem of bg11-EX_photon_e:706.676-1_a_sunrise_30Context_Model (extrevaro/e-merlin), a genome-scale metabolic model of an organism or community that the file does not name. It holds 3 reactions and 2 genes.
The model file names no subsystems; reactions are grouped by the subsystem or pathway that their identifiers have in BiGG, VMH, KEGG or MetaCyc, so a group may be only a fragment of its pathway.

reaction | equation | compartment | EC | gene rule | PMID
2C-methyl-D-erythritol 2,4 cyclodiphosphate dehydratase | NADPH + 2-C-methyl-D-erythritol 2,4-cyclodiphosphate => H2O + NADP+ + 1-hydroxy-2-methyl-2-(E)-butenyl 4-diphosphate | cytosol | - | SGL_RS07775 | -
1-hydroxy-2-methyl-2-(E)-butenyl 4-diphosphate reductase (dmpp) | H+ + NADPH + 1-hydroxy-2-methyl-2-(E)-butenyl 4-diphosphate => H2O + NADP+ + Dimethylallyl diphosphate | cytosol | 1.17.1.2 | SGL_RS13250 | -
1-hydroxy-2-methyl-2-(E)-butenyl 4-diphosphate reductase (ipdp) | H+ + NADPH + 1-hydroxy-2-methyl-2-(E)-butenyl 4-diphosphate => H2O + NADP+ + Isopentenyl diphosphate | cytosol | 1.17.1.2 | SGL_RS13250 | -